Bifidobacterium longum NCC2705 (yash-yadav-official/Community_FastSL): Folate metabolism
Organism: Bifidobacterium longum NCC2705
21 reactions and 11 genes.

- chorismate + L-glutamine -> 4-amino-4-deoxychorismate + L-glutamate(1-) in the cytoplasm. 4-amino-4-deoxychorismate synthase (EC 2.6.1.85), encoded by 206672.9.peg.1007 or 206672.9.peg.1330.
- ATP + Dihydropteroate + L-glutamate(1-) -> ADP + 7,8-Dihydrofolate + H+ + phosphate in the cytoplasm. dihydrofolate synthase (EC 6.3.2.12), encoded by 206672.9.peg.210.
- 7,8-Dihydrofolate + NADP+ <-> Folate + NADPH in the cytoplasm. dihydrofolate reductase (EC 1.5.1.3), encoded by 206672.9.peg.1721.
- 7,8-Dihydrofolate + H+ + NADPH <-> NADP+ + 5,6,7,8-Tetrahydrofolate in the cytoplasm. Dihydrofolate Reductase (EC 1.5.1.3), encoded by 206672.9.peg.1721.
- ATP + L-glutamate(1-) + 5,6,7,8-Tetrahydrofolate -> ADP + H+ + phosphate + Tetrahydrofolyl-[Glu](2) in the cytoplasm. TetrahydrofolateL-glutamate gamma-ligase (ADP-forming) (EC 6.3.2.17), encoded by 206672.9.peg.210.
- ATP + Formate + 5,6,7,8-Tetrahydrofolate -> 10-Formyltetrahydrofolate + ADP + phosphate in the cytoplasm. Formate-Tetrahydrofolate Ligase (EC 6.3.2.17), encoded by 206672.9.peg.1221.
- 10-Formyltetrahydrofolate + ATP + 4 L-glutamate(1-) -> 10-formyltetrahydrofolate-[Glu](5) + ADP + 3 H2O + H+ + phosphate in the cytoplasm. Folylpolyglutamate Synthetase (10Fthf) (EC 6.3.2.17), encoded by 206672.9.peg.210.
- H2O + 5,10-Methenyltetrahydrofolate <-> 10-Formyltetrahydrofolate + H+ in the cytoplasm. Methenyltetrahydrofolate Cyclohydrolase (EC 3.5.4.9), encoded by 206672.9.peg.1221 or 206672.9.peg.695.
- 7,8-dihydroneopterin 3-triphosphate(4-) + 3 H2O -> Dihydroneopterin + 2 H+ + 3 phosphate in the cytoplasm. alkaline phosphatase (Dihydroneopterin) (EC 3.1.3.1), no gene assigned.
- Dihydroneopterin -> 2-Amino-4-hydroxy-6-hydroxymethyl-7,8-dihydropteridine + glycolaldehyde in the cytoplasm. dihydroneopterin aldolase (EC 4.1.2.25), encoded by 206672.9.peg.1740.
- 2-Amino-4-hydroxy-6-hydroxymethyl-7,8-dihydropteridine + 4-Aminobenzoate -> Dihydropteroate + H2O in the cytoplasm. dihydropteroate synthase (EC 2.5.1.15), encoded by 206672.9.peg.1739.
- 2-Amino-4-hydroxy-6-hydroxymethyl-7,8-dihydropteridine + ATP -> 2-Amino-4-hydroxy-6-hydroxymethyl-7,8-dihydropteridine diphosphate + AMP + H+ in the cytoplasm. 2-amino-4-hydroxy-6-hydroxymethyldihydropteridine diphosphokinase (EC 2.7.6.3), encoded by 206672.9.peg.1740.
- 2-Amino-4-hydroxy-6-hydroxymethyl-7,8-dihydropteridine diphosphate + 4-Aminobenzoate -> Dihydropteroate + Diphosphate in the cytoplasm. dihydropteroate synthase (EC 2.5.1.15), encoded by 206672.9.peg.1739.
- 5-formyltetrahydrofolate(2-) + ATP -> ADP + 5,10-Methenyltetrahydrofolate + phosphate in the cytoplasm. 5-Formethyltetrahydrofolate Cyclo-Ligase (EC 6.3.3.2), encoded by 206672.9.peg.1610.
- 5,10-Methylenetetrahydrofolate + NADP+ <-> 5,10-Methenyltetrahydrofolate + NADPH in the cytoplasm. Methylenetetrahydrofolate Dehydrogenase (NADP) (EC 1.5.1.5), encoded by 206672.9.peg.695.
- 5-Methyltetrahydrofolate + NADP+ <-> 2 H+ + 5,10-Methylenetetrahydrofolate + NADPH in the cytoplasm. methylenetetrahydrofolate reductase NADPH2 (EC 1.5.1.20), encoded by 206672.9.peg.498.
- 5-Methyltetrahydrofolate + NAD+ <-> 2 H+ + 5,10-Methylenetetrahydrofolate + NADH in the cytoplasm. 5-Methyltetrahydrofolate:NAD+ Oxidoreductase / Ec:1.5.1.20, encoded by 206672.9.peg.498.
- GTP + H2O -> Formamidopyrimidine nucleoside triphosphate in the cytoplasm. GTP 7, 8-8, 9-Dihydrolase (EC 3.5.4.16), encoded by 206672.9.peg.1738.
- Formamidopyrimidine nucleoside triphosphate + H2O -> 2,5-Diaminopyrimidine nucleoside triphosphate + Formate + H+ in the cytoplasm. Formamidopyrimidine Nucleoside Triphosphate 7, 8-8, 9-Dihydrolase (EC 3.5.4.16), encoded by 206672.9.peg.1738.
- 2,5-Diaminopyrimidine nucleoside triphosphate -> 2,5-Diamino-6-(5-triphosphoryl-3,4-trihydroxy-2-oxopentyl)- amino-4-oxopyrimidine in the cytoplasm. GTP 7, 8-8, 9-Dihydrolase (EC 3.5.4.16), encoded by 206672.9.peg.1738.
- 7,8-dihydroneopterin 3-triphosphate(4-) + H2O -> 2,5-Diamino-6-(5-triphosphoryl-3,4-trihydroxy-2-oxopentyl)- amino-4-oxopyrimidine in the cytoplasm. 2-Amino-4-Hydroxy-6- (Erythro-1, 2, 3-Trihydroxypropyl) Dihydropteridine Triphosphate 7, 8-8, 9-Dihydrolase (EC 3.5.4.16), encoded by 206672.9.peg.1738.